One subsystem of Leptolyngbya_sp.O-77 (paromita98/RECONSTRUCTION-OF-GENOME-SCALE-METABOLIC-MODEL), a genome-scale metabolic model of an organism or community that the file does not name: 6 reactions and 2 genes.

- H2O + Dodecanoyl-ACP -> H+ + ACP + ddca in the cytosol. Dodecanoyl-[acyl-carrier-protein] hydrolase (EC 3.1.2.21), encoded by NZ_AP017367_1_1132494_1134830 or NZ_AP017367_1_3479093_3476793.
- H2O + Decanoyl-ACP -> H+ + ACP + Decanoate in the cytosol. fatty-acyl-ACP hydrolase (EC 3.1.2.14), no gene assigned.
- H2O + Myristoyl-ACP -> H+ + ACP + Myristic acid in the cytosol. fatty-acyl-ACP hydrolase (EC 3.1.2.14), no gene assigned.
- H2O + Octanoyl-ACP -> H+ + ACP + octanoate in the cytosol. fatty-acyl-ACP hydrolase (EC 3.1.2.14), no gene assigned.
- H2O + Octadecanoyl-ACP -> H+ + ACP + ocdca in the cytosol. fatty-acyl-ACP hydrolase (EC 3.1.2.14), no gene assigned.
- H2O + Stearoyl-[acyl-carrier protein] -> H+ + ACP + ocdca in the cytosol. RXN-9548 (EC 3.1.2.14), no gene assigned.

Genes: NZ_AP017367_1_1132494_1134830, NZ_AP017367_1_3479093_3476793

Subsystem: acyl-[acyl-carrier protein] thioesterase pathway